Pyruvate metabolism in Streptococcus agalactiae CJB111
Subsystem of 342617.7 (emmamglass/PATHGENN), a genome-scale metabolic model of Streptococcus agalactiae CJB111. It holds 9 reactions and 16 genes.
The model file names no subsystems; reactions are grouped by the subsystem or pathway that their identifiers have in BiGG, VMH, KEGG or MetaCyc, so a group may be only a fragment of its pathway.
The model names genes by KEGG entries, such as sagm:BSA_16690. These are probably homologs, not this organism's own genes.

1. Acylphosphatase (rxn34196_c), EC 3.6.1.7
   H2O + Acetylphosphate => Phosphate + Acetate + H+  (cytosol)
   Genes: sagm:BSA_16690

2. Glyoxalase Ii (rxn33079_c), EC 3.1.2.6
   (R)-S-Lactoylglutathione + H2O <=> D-Lactate + GSH + H+  (cytosol)
   Genes: sag:SAG0522 or erm:EYR00_07515 or vpn:A21D_03240 or ccb:Clocel_2069 or phx:KGNDJEFE_00345

3. (R)-S-Lactoylglutathione methylglyoxal-lyase (isomerizing) (rxn38132_c), EC 4.4.1.5
   (R)-S-Lactoylglutathione <=> 2-Oxopropanal + GSH  (cytosol)
   Genes: sag:SAG1541 or sag:SAG1478 or ara:Arad_4048

4. D-Lactate Dehydrogenase (rxn34235_c), EC 1.1.1.28
   NAD + D-Lactate <=> NADH + Pyruvate + H+  (cytosol)
   Genes: san:gbs0668

5. Pyruvate Formate Lyase (rxn34258_c), EC 2.3.1.54
   CoA + Pyruvate <=> Acetyl-CoA + Formate  (cytosol)
   Genes: sag:SAG0331 or sag:SAG1727

6. Ppdk (rxn20655_c), EC 2.7.9.1
   ATP + Phosphate + Pyruvate => PPi + AMP + Phosphoenolpyruvate + 2 H+  (cytosol)
   Genes: sak:SAK_1682

7. Phosphoenolpyruvate Carboxylase (rxn32421_c), EC 4.1.1.31
   H2O + CO2 + Phosphoenolpyruvate <=> Phosphate + Oxaloacetate + H+  (cytosol)
   Genes: sag:SAG0759

8. NTP:pyruvate O2-phosphotransferase (rxn01667_c), EC 2.7.1.40
   NTP + Pyruvate <=> NDP + Phosphoenolpyruvate + H+  (cytosol)
   Genes: sag:SAG0941

9. 'malic' enzyme (rxn37872_c), EC 1.1.1.38, 1.1.1.39
   L-Malate + NAD <=> NADH + CO2 + Pyruvate  (cytosol)
   Genes: sagm:BSA_19360